AGORA2 Enterococcus faecium H17243: Methionine and cysteine metabolism
Organism: Enterococcus faecium H17243
12 reactions and 18 genes.

1. S-adenosylhomocysteine nucleosidase reversible, EC 3.2.2.9
   S-Adenosyl-L-homocysteine + H2O <-> Adenine + S-Ribosyl-L-homocysteine  (cytosol)
   Genes: SI7_RS05710 and SI7_RS05710

2. S-ribosylhomocysteine cleavage enzyme, EC 4.4.1.21
   S-Ribosyl-L-homocysteine -> 4,5-dihydroxy-2,3-pentanedione + L-homocysteine  (cytosol)
   Genes: SI7_RS05375

3. Cystathionine Beta-Synthase, EC 4.2.1.22
   L-homocysteine + L-serine -> L-cystathionine + H2O  (cytosol)
   Genes: 1157444.3.1486_5.peg or 1157444.3.438_8.peg

4. Cystathionine G-Lyase, EC 4.4.1.1
   L-cystathionine + H2O -> 2-Oxobutanoate + L-cysteine + Ammonium  (cytosol)
   Genes: SI7_RS05380

5. Cysteine Desulfhydrase, EC 4.4.1.1
   L-cysteine + H2O -> Hydrogen sulfide + Ammonium + Pyruvate  (cytosol)
   Genes: SI7_RS05380 or SI7_RS14495

6. cysteine synthase, EC 2.5.1.47
   O-Acetyl-L-serine + Hydrogen sulfide -> Acetate + L-cysteine + H+  (cytosol)
   Genes: 1157444.3.1486_5.peg or 1157444.3.438_8.peg

7. cysteine synthase (Thiosulfate), EC 2.5.1.47
   O-Acetyl-L-serine + Reduced thioredoxin + thiosulfate(2-) <-> Acetate + L-cysteine + H+ + Sulfite + Oxidized thioredoxin  (cytosol)
   Genes: SI7_RS16170

8. L-methionine-S-oxide reductase, reversible, EC 1.8.4.13, 1.8.4.14
   L-Methionine Sulfoxide + Reduced thioredoxin <-> H2O + L-methionine + Oxidized thioredoxin  (cytosol)
   Genes: SI7_RS04690 or SI7_RS15230 or SI7_RS11385

9. Methionine Adenosyltransferase, EC 2.5.1.6
   ATP + H2O + L-methionine -> S-Adenosyl-L-methionine + phosphate + Diphosphate  (cytosol)
   Genes: SI7_RS09765

10. 5 methyltetrahydropteroyltriglutamate homocysteine S methyltransferase, EC 2.1.1.14
   5 Methyltetrahydropteroyltri L glutamate + L-homocysteine -> L-methionine + Tetrahydropteroyltri L glutamate  (cytosol)
   Genes: 1157444.3.2035_20.peg or 1157444.3.2451_20.peg

11. Serine acetyltransferase (EC 2.3.1.30)
   Acetyl-CoA + L-serine -> O-Acetyl-L-serine + CoA  (cytosol)
   Genes: 1157444.3.1803_1.peg or 1157444.3.1823_2.peg or 1157444.3.445_3.peg

12. L-Serine Ammonia-Lyase Ec:4.3.1.17
   L-serine -> Ammonium + Pyruvate  (cytosol)
   Genes: SI7_RS13610 and SI7_RS13605